Cardiolipin Biosynthesis CL(18:1(9Z)/16:1(9Z)/22:5(4Z,7Z,10Z,13Z,16Z)/20:5(5Z,8Z,11Z,14Z,17Z)) (SMP0652479)

Organism: Rattus norvegicus
Category: Metabolite Pathway / Metabolic

Summary:
Cardiolipin (CL) is an important component of the inner mitochondrial membrane where it constitutes about 20% of the total lipid composition. It is essential for the optimal function of numerous enzymes that are involved in mitochondrial energy metabolism (Wikipedia). Cardiolipin biosynthesis occurs mainly in the mitochondria, but there also exists an alternative synthesis route for CDP-diacylglycerol that takes place in the endoplasmic reticulum. This second route may supplement this pathway. All membrane-localized enzymes are coloured dark green in the image. First, dihydroxyacetone phosphate (or glycerone phosphate) from glycolysis is used by the cytosolic enzyme glycerol-3-phosphate dehydrogenase [NAD(+)] to synthesize sn-glycerol 3-phosphate. Second, the mitochondrial outer membrane enzyme glycerol-3-phosphate acyltransferase esterifies an acyl-group to the sn-1 position of sn-glycerol 3-phosphate to form 1-acyl-sn-glycerol 3-phosphate (lysophosphatidic acid or LPA). Third, the enzyme 1-acyl-sn-glycerol-3-phosphate acyltransferase converts LPA into phosphatidic acid (PA or 1,2-diacyl-sn-glycerol 3-phosphate) by esterifying an acyl-group to the sn-2 position of the glycerol backbone. PA is then transferred to the inner mitochondrial membrane to continue cardiolipin synthesis. Fourth, magnesium-dependent phosphatidate cytidylyltransferase catalyzes the conversion of PA into CDP-diacylglycerol. Fifth, CDP-diacylglycerol--glycerol-3-phosphate 3-phosphatidyltransferase synthesizes phosphatidylglycerophosphate (PGP). Sixth, phosphatidylglycerophosphatase and protein-tyrosine phosphatase dephosphorylates PGP to form phosphatidylglycerol (PG). Last, cardiolipin synthase catalyzes the synthesis of cardiolipin by transferring a phosphatidyl group from a second CDP-diacylglycerol to PG. It requires a divalent metal cation cofactor.

References:
PMID 15057822, PMID 22673903, PMID 15489334, PMID 15632090